One subsystem of AGORA 1.03 Bifidobacterium scardovii JCM 12489 = DSM 13734, a genome-scale metabolic model of Bifidobacterium scardovii JCM 12489 = DSM 13734: 7 reactions and 12 genes.

reaction | equation | compartment | EC | gene rule | PMID
thiazole phosphate synthesis | ATP + L-cysteine + 1-deoxy-D-xylulose 5-phosphate + L-tyrosine → 4-Hydroxy-benzyl alcohol + 4-Methyl-5-(2-phosphoethyl)-thiazole + L-alanine + AMP + carbon dioxide + Water + proton + Diphosphate | cytosol | - | g.239975.CDS.1911 and g.239975.CDS.1476 and g.239975.CDS.1960 and unknown gene and g.239975.CDS.1166 and unknown gene | -
thiamine-phosphate diphosphorylase | 2-Methyl-4-amino-5-hydroxymethylpyrimidine diphosphate + 4-Methyl-5-(2-phosphoethyl)-thiazole + proton → Diphosphate + Thiamin monophosphate | cytosol | 2.5.1.3 | g.239975.CDS.684 | -
Thiamin Pyrophosphokinase (Ec 2.7.6.2) | ATP + Thiamin → AMP + proton + Thiamine diphosphate | cytosol | 2.7.6.2 | g.239975.CDS.1537 | -
thiaminase | Water + Thiamin → 4-Amino-5-hydroxymethyl-2-methylpyrimidine + 4-Methyl-5-(2-hydroxyethyl)-thiazole + proton | cytosol | 3.5.99.2 | (g.239975.CDS.509 or g.239975.CDS.1657 or g.239975.CDS.147) or g.239975.CDS.1526 | -
hydroxymethylpyrimidine kinase (ATP) | 4-Amino-5-hydroxymethyl-2-methylpyrimidine + ATP → 4-Amino-2-methyl-5-phosphomethylpyrimidine + ADP + proton | cytosol | 2.7.1.49 | g.239975.CDS.838 | -
phosphomethylpyrimidine kinase | 4-Amino-2-methyl-5-phosphomethylpyrimidine + ATP → 2-Methyl-4-amino-5-hydroxymethylpyrimidine diphosphate + ADP | cytosol | 2.7.4.7 | g.239975.CDS.838 | -
hydroxyethylthiazole kinase | 4-Methyl-5-(2-hydroxyethyl)-thiazole + ATP → 4-Methyl-5-(2-phosphoethyl)-thiazole + ADP + proton | cytosol | 2.7.1.50 | g.239975.CDS.567 | -

Genes: g.239975.CDS.567, g.239975.CDS.838, g.239975.CDS.1911, g.239975.CDS.1476, g.239975.CDS.1960, g.239975.CDS.1166, g.239975.CDS.1537, g.239975.CDS.509, g.239975.CDS.1657, g.239975.CDS.147, g.239975.CDS.1526, g.239975.CDS.684

Subsystem: Thiamine metabolism